Path2Models BMID000000142114: Fructose and mannose metabolism
Organism: Mycoplasma gallisepticum (strain F)
11 reactions and 7 genes.
The model assigns no subsystems; reactions are grouped by the KEGG pathway of their KEGG reaction, so a group may be only a fragment of its pathway. Arrows are two-way because the pipeline did not curate directions.

1. D-fructose-1,6-bisphosphate D-glyceraldehyde-3-phosphate-lyase (glycerone-phosphate-forming) (MNXR2184_i), EC 4.1.2.13
   D-fructofuranose 1,6-bisphosphate(4-) <-> D-glyceraldehyde 3-phosphate + glycerone phosphate  (intracellular)
   Genes: MGF_5131

2. D-glyceraldehyde-3-phosphate aldose-ketose-isomerase (MNXR5115_i), EC 5.3.1.1
   glycerone phosphate <-> D-glyceraldehyde 3-phosphate  (intracellular)
   Genes: MGF_1611

3. D-Fructose 1-phosphate D-glyceraldehyde-3-phosphate-lyase (MNXR2185_i), EC 4.1.2.13
   D-glyceraldehyde + glycerone phosphate <-> D-fructofuranose 1-phosphate(2-)  (intracellular)
   Genes: MGF_5131

4. Protein-N(pai)-phosphohistidine:sugar N(pai)-phosphotransferase (MNXR59461_i), EC 2.7.1.69
   2 H(+) + Protein histidine + D-fructofuranose 1-phosphate(2-) <-> beta-D-fructofuranose + Protein N(pi)-phospho-L-histidine  (intracellular)
   Genes: MGF_5160

5. Protein-N(pai)-phosphohistidine:sugar N(pai)-phosphotransferase (MNXR35750_i), EC 2.7.1.69
   2 H(+) + Protein histidine + D-sorbitol-6-phosphate <-> D-mannitol + Protein N(pi)-phospho-L-histidine  (intracellular)
   Genes: MGF_3381

6. ATP:D-fructose 1-phosphotransferase (MNXR20480_i), EC 2.7.1.3
   H(+) + ADP + D-fructofuranose 1-phosphate(2-) <-> beta-D-fructofuranose + ATP  (intracellular)
   Genes: MGF_5160

7. ATP:D-fructose-6-phosphate 1-phosphotransferase (MNXR39694_i), EC 2.7.1.11
   H(+) + D-fructofuranose 1,6-bisphosphate(4-) + ADP <-> ATP + beta-D-fructofuranose 6-phosphate(2-)  (intracellular)
   Genes: MGF_2611

8. D-mannose-6-phosphate aldose-ketose-isomerase (MNXR35641_i), EC 5.3.1.8
   beta-D-fructofuranose 6-phosphate(2-) <-> D-mannopyranose 6-phosphate(2-)  (intracellular)
   Genes: MGF_5173

9. D-mannose 6-phosphate 1,6-phosphomutase (MNXR4351_i), EC 5.4.2.8
   alpha-D-mannose 1-phosphate(2-) <-> D-mannopyranose 6-phosphate(2-)  (intracellular)
   Genes: MGF_1601

10. D-Fructose-1,6-bisphosphate 1-phosphohydrolase (MNXR39683_i), EC 3.1.3.11
   H2O + D-fructofuranose 1,6-bisphosphate(4-) <-> beta-D-fructofuranose 6-phosphate(2-) + phosphate  (intracellular)
   Genes: MGF_2611

11. diphosphate:D-fructose-6-phosphate 1-phosphotransferase (MNXR39690_i), EC 2.7.1.90
   H(+) + D-fructofuranose 1,6-bisphosphate(4-) + phosphate <-> diphosphate(3-) + beta-D-fructofuranose 6-phosphate(2-)  (intracellular)
   Genes: MGF_2611